One subsystem of Model Exported from COBRA Toolbox (emilpaulitz/PCM), a genome-scale metabolic model of Arabidopsis thaliana: 3 reactions and 6 genes.

reaction | equation | compartment | EC | gene rule | PMID
L-Leucine:2-oxoglutarate aminotransferase | alpha-Ketoglutarate, 2-Oxoglutarate + L-Leucine <-> Glutamate + 4-Methyl-2-oxopentanoate | chloroplast | 2.6.1.42 | LOC119987172 or LOC120011724 or lcl_NC_052236.1_prot_XP_038701949.1_15 or lcl_NC_052236.1_prot_XP_038701952.1_19 or lcl_NC_052236.1_prot_XP_038701954.1_20 or lcl_NC_052236.1_prot_XP_038701955.1_21 | -
L-Valine:2-oxoglutarate aminotransferase | alpha-Ketoglutarate, 2-Oxoglutarate + L-Valine <-> Glutamate + 3-Methyl-2-oxobutanoate | chloroplast | 2.6.1.42 | LOC119987172 or LOC120011724 or lcl_NC_052236.1_prot_XP_038701949.1_15 or lcl_NC_052236.1_prot_XP_038701952.1_19 or lcl_NC_052236.1_prot_XP_038701954.1_20 or lcl_NC_052236.1_prot_XP_038701955.1_21 | -
L-Isoleucine:2-oxoglutarate aminotransferase | alpha-Ketoglutarate, 2-Oxoglutarate + H+, proton + L-Isoleucine <-> Glutamate + (S)-3-Methyl-2-oxopentanoic acid | chloroplast | 2.6.1.42 | LOC119987172 or LOC120011724 or lcl_NC_052236.1_prot_XP_038701949.1_15 or lcl_NC_052236.1_prot_XP_038701952.1_19 or lcl_NC_052236.1_prot_XP_038701954.1_20 or lcl_NC_052236.1_prot_XP_038701955.1_21 | -

Genes: LOC119987172, LOC120011724, lcl_NC_052236.1_prot_XP_038701949.1_15, lcl_NC_052236.1_prot_XP_038701952.1_19, lcl_NC_052236.1_prot_XP_038701954.1_20, lcl_NC_052236.1_prot_XP_038701955.1_21

Subsystem: Valine, leucine and isoleucine degradation